One subsystem of SRR9219922.asm1 (Gibbons-Lab/2021_microbiome_course_data), a genome-scale metabolic model of an organism or community that the file does not name: 12 reactions and 19 genes.
The model file names no subsystems; reactions are grouped by the subsystem or pathway that their identifiers have in BiGG, VMH, KEGG or MetaCyc, so a group may be only a fragment of its pathway.

reaction | equation | compartment | EC | gene rule | PMID
L-arginine transport via ABC system | L-Arginine [extracellular space] + ATP [cytosol] + H2O [cytosol] => ADP [cytosol] + L-Arginine [cytosol] + H+ [cytosol] + Phosphate [cytosol] | several | 3.6.3.21 | k141_102_10 or k141_102_9 or k141_116_7 or k141_153_17 or k141_253_63 or (k141_102_10 and k141_102_9) or (k141_102_10 and k141_102_8 and k141_102_9) | -
L-asparagine transport via ABC system | L-Asparagine [extracellular space] + ATP [cytosol] + H2O [cytosol] => ADP [cytosol] + L-Asparagine [cytosol] + H+ [cytosol] + Phosphate [cytosol] | several | - | k141_102_10 or k141_102_9 or k141_116_7 or k141_153_17 or k141_253_63 | -
Glycine transport via ABC system | ATP [cytosol] + Glycine [extracellular space] + H2O [cytosol] => ADP [cytosol] + Glycine [cytosol] + H+ [cytosol] + Phosphate [cytosol] | several | - | k141_102_10 or k141_102_9 or k141_116_7 or k141_153_17 or k141_253_63 | -
L-lysine transport via ABC system | ATP [cytosol] + H2O [cytosol] + L-Lysine [extracellular space] => ADP [cytosol] + H+ [cytosol] + L-Lysine [cytosol] + Phosphate [cytosol] | several | 3.6.3.21 | k141_102_10 or k141_102_9 or k141_106_1 or k141_116_7 or k141_153_17 or k141_253_63 | -
NAabc | ATP [cytosol] + H2O [cytosol] + Sodium [extracellular space] => ADP [cytosol] + H+ [cytosol] + Sodium [cytosol] + Phosphate [cytosol] | several | - | k141_227_17 or k141_28_5 or k141_317_47 | -
NO3abc | ATP [cytosol] + H2O [cytosol] + Nitrate [extracellular space] => ADP [cytosol] + H+ [cytosol] + Nitrate [cytosol] + Phosphate [cytosol] | several | - | k141_164_8 or k141_94_20 or k141_94_21 | -
PHEabc | ATP [cytosol] + H2O [cytosol] + L-Phenylalanine [extracellular space] => ADP [cytosol] + H+ [cytosol] + L-Phenylalanine [cytosol] + Phosphate [cytosol] | several | - | k141_102_10 or k141_102_9 or k141_116_7 or k141_153_17 or k141_253_63 | -
Raffinose transport via ABC system (import) | ATP [cytosol] + H2O [cytosol] + Raffinose [extracellular space] => ADP [cytosol] + H+ [cytosol] + Phosphate [cytosol] + Raffinose [cytosol] | several | - | k141_125_10 and k141_398_17 | -
L-serine transport via ABC system | ATP [cytosol] + H2O [cytosol] + L-Serine [extracellular space] => ADP [cytosol] + H+ [cytosol] + Phosphate [cytosol] + L-Serine [cytosol] | several | - | k141_102_10 or k141_102_9 or k141_116_7 or k141_153_17 or k141_253_63 | -
L-threonine transport via ABC system | ATP [cytosol] + H2O [cytosol] + L-Threonine [extracellular space] => ADP [cytosol] + H+ [cytosol] + Phosphate [cytosol] + L-Threonine [cytosol] | several | - | k141_102_10 or k141_102_9 or k141_116_7 or k141_153_17 or k141_253_63 or (k141_102_48 and k141_102_49 and k141_102_50 and k141_102_51) | -
TRPabc | ATP [cytosol] + H2O [cytosol] + L-Tryptophan [extracellular space] => ADP [cytosol] + H+ [cytosol] + Phosphate [cytosol] + L-Tryptophan [cytosol] | several | - | k141_102_10 or k141_102_9 or k141_116_7 or k141_153_17 or k141_253_63 | -
TYRabc | ATP [cytosol] + H2O [cytosol] + L-Tyrosine [extracellular space] => ADP [cytosol] + H+ [cytosol] + Phosphate [cytosol] + L-Tyrosine [cytosol] | several | - | k141_102_10 or k141_102_9 or k141_116_7 or k141_153_17 or k141_253_63 | -

Subsystem: ATP-driven transport